No description (dengxiao01/model_contorl): Histidine metabolism
Organism: Caulobacter vibrioides CB15
12 reactions and 14 genes.
The model file names no subsystems; reactions are grouped by the subsystem or pathway that their identifiers have in BiGG, VMH, KEGG or MetaCyc, so a group may be only a fragment of its pathway.

1. mnxr100587, EC 1.1.1.23
   2 NADH + L-histidine + 3 H(+) <=> L-histidinol + 2 NAD(+) + H2O  (generic compartment 1)
   Genes: hisD;CC_2346

2. mnxr100813, EC 4.2.1.19
   D-erythro-1-(imidazol-4-yl)glycerol 3-phosphate <=> 3-(imidazol-4-yl)-2-oxopropyl phosphate + H2O  (generic compartment 1)
   Genes: hisB;CC_3734

3. mnxr95852, EC 2.6.1.9
   3-(imidazol-4-yl)-2-oxopropyl phosphate + L-glutamate <=> L-histidinol phosphate + 2-oxoglutarate  (generic compartment 1)
   Genes: hisC1;CC_2223 or hisC2;CC_2534

4. mnxr103169, EC 5.3.1.16
   1-(5-phospho-beta-D-ribosyl)-5-[(5-phospho-beta-D-ribosylamino)methylideneamino]imidazole-4-carboxamide <=> 5-[(5-phospho-1-deoxy-D-ribulos-1-ylimino)methylamino]-1-(5-phospho-beta-D-ribosyl)imidazole-4-carboxamide  (generic compartment 1)
   Genes: hisA;CC_3736

5. mnxr188249, EC 2.4.2.-, 4.1.3.-, 4.3.2.10
   5-amino-1-(5-phospho-beta-D-ribosyl)imidazole-4-carboxamide + D-erythro-1-(imidazol-4-yl)glycerol 3-phosphate + H(+) + L-glutamate <=> 5-[(5-phospho-1-deoxy-D-ribulos-1-ylimino)methylamino]-1-(5-phospho-beta-D-ribosyl)imidazole-4-carboxamide + L-glutamine  (generic compartment 1)
   Genes: hisH;CC_3735 or hisF;CC_3737

6. mnxr145318, EC 3.5.2.7
   H(+) + N-formimidoyl-L-glutamate <=> 3-(4-oxo-4,5-dihydro-1H-imidazol-5-yl)propanoic acid + H2O  (generic compartment 1)
   Genes: hutI;CC_0960

7. mnxr192048, EC 4.2.1.49
   trans-urocanate + H(+) + H2O <=> 3-(4-oxo-4,5-dihydro-1H-imidazol-5-yl)propanoic acid  (generic compartment 1)
   Genes: hutU;CC_0957

8. mnxr146119, EC 3.5.4.19
   1-(5-phospho-beta-D-ribosyl)-5-[(5-phospho-beta-D-ribosylamino)methylideneamino]imidazole-4-carboxamide <=> 1-(5-phospho-beta-D-ribosyl)-5'-AMP + H2O  (generic compartment 1)
   Genes: hisI;CC_0457

9. mnxr146121, EC 3.6.1.31
   diphosphate + H(+) + 1-(5-phospho-beta-D-ribosyl)-5'-AMP <=> 1-(5-phospho-beta-D-ribosyl)-ATP + H2O  (generic compartment 1)
   Genes: hisE;CC_3738

10. mnxr153057, EC 2.4.2.17
   5-phospho-alpha-D-ribose 1-diphosphate + ATP <=> diphosphate + 1-(5-phospho-beta-D-ribosyl)-ATP  (generic compartment 1)
   Genes: hisG;CC_3511

11. mnxr189826, EC 2.7.6.1
   alpha-D-ribose 5-phosphate + ATP <=> 5-phospho-alpha-D-ribose 1-diphosphate + 3 H(+) + AMP  (generic compartment 1)
   Genes: prs;CC_0487

12. mnxr191120, EC 4.3.1.3
   L-histidine <=> trans-urocanate + NH4(+)  (generic compartment 1)
   Genes: hutH;CC_0959